De Novo Triacylglycerol Biosynthesis TG(18:3(9Z,12Z,15Z)/20:4(5Z,8Z,11Z,14Z)/18:3(9Z,12Z,15Z)) (SMP0016126, PW017001)

Organism: Homo sapiens
Category: Metabolite Pathway / Metabolic

Description
A triglyceride (TG, triacylglycerol, TAG, or triacylglyceride) is an ester derived from glycerol and three fatty acids. Triglycerides are the main constituents of body fat in humans and other animals, as well as vegetable fat. They are also present in the blood to enable the bidirectional transference of adipose fat and blood glucose from the liver, and are a major component of human skin oils. (Wikipedia) De novo biosynthesis of triglycerides is also known as the phosphatidic acid pathway, and it is mainly associated with the liver and adipose tissue. All membrane-localized enzymes are coloured dark green in the image. First, dihydroxyacetone phosphate (or glycerone phosphate) from glycolysis is used by the cytosolic enzyme glycerol-3-phosphate dehydrogenase [NAD(+)] to synthesize sn-glycerol 3-phosphate. Second, the mitochondrial outer membrane enzyme glycerol-3-phosphate acyltransferase esterifies an acyl-group to the sn-1 position of sn-glycerol 3-phosphate to form 1-acyl-sn-glycerol 3-phosphate (lysophosphatidic acid or LPA). The next three steps are localized to the endoplasmic reticulum membrane. The enzyme 1-acyl-sn-glycerol-3-phosphate acyltransferase converts LPA into phosphatidic acid (1,2-diacyl-sn-glycerol 3-phosphate) by esterifying an acyl-group to the sn-2 position of the glycerol backbone. Next, magnesium-dependent phosphatidate phosphatase catalyzes the conversion of phosphatidic acid into diacylglycerol. Last, the enzyme diacylglycerol O-acyltransferase synthesizes triacylglycerol from diacylglycerol and a fatty acyl-CoA.

Proteins
Glycerol-3-phosphate acyltransferase 1, mitochondrial (GPAM, Q9HCL2); Glycerol-3-phosphate dehydrogenase [NAD(+)], cytoplasmic (GPD1, P21695); 1-acyl-sn-glycerol-3-phosphate acyltransferase alpha (AGPAT1, Q99943); Diacylglycerol O-acyltransferase 1 (DGAT1, O75907); Phosphatidate phosphatase LPIN1 (LPIN1, Q14693)

Metabolites
Arachidonyl-CoA; Coenzyme A; DG(18:3(9Z,12Z,15Z)/20:4(5Z,8Z,11Z,14Z)/0:0); Dihydroxyacetone phosphate; Glycerol 3-phosphate; Hydrogen Ion; LPA(18:3(9Z,12Z,15Z)/0:0); NAD; NADH; PA(18:3(9Z,12Z,15Z)/20:4(5Z,8Z,11Z,14Z)); Phosphate; TG(18:3(9Z,12Z,15Z)/20:4(5Z,8Z,11Z,14Z)/18:3(9Z,12Z,15Z))[iso3]; Water; alpha-Linolenoyl-CoA

Steps
1. NADH + Dihydroxyacetone phosphate + Hydrogen Ion => NAD + Glycerol 3-phosphate; enzyme: Glycerol-3-phosphate dehydrogenase [NAD(+)], cytoplasmic (GPD1)
2. alpha-Linolenoyl-CoA + Glycerol 3-phosphate => Coenzyme A + LPA(18:3(9Z,12Z,15Z)/0:0); enzyme: Glycerol-3-phosphate acyltransferase 1, mitochondrial (GPAM)
3. Arachidonyl-CoA + LPA(18:3(9Z,12Z,15Z)/0:0) => Coenzyme A + PA(18:3(9Z,12Z,15Z)/20:4(5Z,8Z,11Z,14Z)); enzyme: 1-acyl-sn-glycerol-3-phosphate acyltransferase alpha (AGPAT1)
4. Water + PA(18:3(9Z,12Z,15Z)/20:4(5Z,8Z,11Z,14Z)) => DG(18:3(9Z,12Z,15Z)/20:4(5Z,8Z,11Z,14Z)/0:0) + Phosphate; enzyme: Phosphatidate phosphatase LPIN1 (LPIN1)
5. DG(18:3(9Z,12Z,15Z)/20:4(5Z,8Z,11Z,14Z)/0:0) + alpha-Linolenoyl-CoA => Coenzyme A + TG(18:3(9Z,12Z,15Z)/20:4(5Z,8Z,11Z,14Z)/18:3(9Z,12Z,15Z))[iso3]; enzyme: Diacylglycerol O-acyltransferase 1 (DGAT1)

Linked pathways
Glycolysis via Dihydroxyacetone phosphate

References
PMID 18238778, PMID 21873652, PMID 16214399, PMID 8944226, PMID 24549054, PMID 7772607, PMID 14702039, PMID 17974005